A KEGG organism pathway
Organism: Petrimonas mucosa (Prokaryotes > Bacteria > Bacteroidota > Petrimonas) (part 2 of 6)
Projected from a reference pathway through KEGG orthologs, so not all of it need apply to this organism.

Reaction sequence 8
8. 7-Cyano-7-carbaguanine <=> 7-Aminomethyl-7-carbaguanine. 7-Aminomethyl-7-carbaguanine + 2 NADP+ <=> 7-Cyano-7-carbaguanine + 2 NADPH + 2 H+ (R07605, EC 1.7.1.13). Catalysed by 7-cyano-7-deazaguanine reductase: queF (ING2E5A_1621).

Reaction sequence 9
1. Chorismate <=> Anthranilate. Chorismate + Ammonia <=> Anthranilate + Pyruvate + H2O (R00985, EC 4.1.3.27). Catalysed by anthranilate synthase component I: trpE (ING2E5A_0505); anthranilate synthase component II: ING2E5A_0504. Alternatively: Chorismate + L-Glutamine <=> Anthranilate + Pyruvate + L-Glutamate (R00986, EC 4.1.3.27). Catalysed by anthranilate synthase component I: trpE; anthranilate synthase component II: ING2E5A_0504.
2. Anthranilate <=> N-(5-Phospho-D-ribosyl)anthranilate. N-(5-Phospho-D-ribosyl)anthranilate + Diphosphate <=> Anthranilate + 5-Phospho-alpha-D-ribose 1-diphosphate (R01073, EC 2.4.2.18). Catalysed by anthranilate phosphoribosyltransferase: trpD (ING2E5A_0503).
3. N-(5-Phospho-D-ribosyl)anthranilate <=> 1-(2-Carboxyphenylamino)-1-deoxy-D-ribulose 5-phosphate (R03509, EC 5.3.1.24). Catalysed by phosphoribosylanthranilate isomerase: trpF (ING2E5A_0501).
4. 1-(2-Carboxyphenylamino)-1-deoxy-D-ribulose 5-phosphate <=> Indoleglycerol phosphate. 1-(2-Carboxyphenylamino)-1-deoxy-D-ribulose 5-phosphate <=> Indoleglycerol phosphate + CO2 + H2O (R03508, EC 4.1.1.48). Catalysed by indole-3-glycerol phosphate synthase: trpC (ING2E5A_0502).
5. Indoleglycerol phosphate <=> L-Tryptophan. L-Serine + Indoleglycerol phosphate <=> L-Tryptophan + D-Glyceraldehyde 3-phosphate + H2O (R02722, EC 4.2.1.20). Catalysed by tryptophan synthase alpha chain: trpA (ING2E5A_0500); tryptophan synthase beta chain: trpB (ING2E5A_0506); tryptophan synthase beta chain: trpB2 (ING2E5A_1746).

Reaction sequence 10
1. IMP <=> Xanthosine 5'-phosphate. IMP + NAD+ + H2O <=> Xanthosine 5'-phosphate + NADH + H+ (R01130, EC 1.1.1.205). Catalysed by IMP dehydrogenase: guaB (ING2E5A_3027).
2. Xanthosine 5'-phosphate <=> GMP. ATP + Xanthosine 5'-phosphate + Ammonia <=> AMP + Diphosphate + GMP (R01230, EC 6.3.5.2). Catalysed by GMP synthase (glutamine-hydrolysing): guaA (ING2E5A_0631). Alternatively: ATP + Xanthosine 5'-phosphate + L-Glutamine + H2O <=> AMP + Diphosphate + GMP + L-Glutamate (R01231, EC 6.3.5.2). Catalysed by GMP synthase (glutamine-hydrolysing): guaA.
3. GMP <=> GDP. ATP + GMP <=> ADP + GDP (R00332, EC 2.7.4.8). Catalysed by guanylate kinase: gmk (ING2E5A_1851).
4. GDP <=> GTP. ATP + GDP <=> ADP + GTP (R00330, EC 2.7.4.6). Catalysed by nucleoside-diphosphate kinase: ndk (ING2E5A_2785).

Reaction sequence 11
1. UMP <=> UDP. ATP + UMP <=> ADP + UDP (R00158, EC 2.7.4.22). Catalysed by uridylate kinase: pyrH (ING2E5A_0930).
2. UDP <=> UTP. ATP + UDP <=> ADP + UTP (R00156, EC 2.7.4.6). Catalysed by nucleoside-diphosphate kinase: ndk.
3. UTP <=> CTP. ATP + UTP + Ammonia <=> ADP + Orthophosphate + CTP (R00571, EC 6.3.4.2). Catalysed by CTP synthase: pyrG (ING2E5A_2382). Alternatively: ATP + UTP + L-Glutamine + H2O <=> ADP + Orthophosphate + CTP + L-Glutamate (R00573, EC 6.3.4.2). Catalysed by CTP synthase: pyrG.
4. CTP <=> CDP. ATP + CDP <=> ADP + CTP (R00570, EC 2.7.4.6). Catalysed by nucleoside-diphosphate kinase: ndk.

Reaction sequence 12
1. beta-D-Glucose 6-phosphate <=> D-Glucono-1,5-lactone 6-phosphate. beta-D-Glucose 6-phosphate + NADP+ <=> D-Glucono-1,5-lactone 6-phosphate + NADPH + H+ (R02736, EC 1.1.1.363, 1.1.1.49). Catalysed by glucose-6-phosphate 1-dehydrogenase: zwf (ING2E5A_1284). Alternatively: beta-D-Glucose 6-phosphate + NAD+ <=> D-Glucono-1,5-lactone 6-phosphate + NADH + H+ (R10907, EC 1.1.1.363). Catalysed by glucose-6-phosphate 1-dehydrogenase: zwf.
2. D-Glucono-1,5-lactone 6-phosphate <=> 6-Phospho-D-gluconate. D-Glucono-1,5-lactone 6-phosphate + H2O <=> 6-Phospho-D-gluconate (R02035, EC 3.1.1.31). Catalysed by 6-phosphogluconolactonase: pgl3 (ING2E5A_1285); 6-phosphogluconolactonase: pgl5 (ING2E5A_1484).
3. 6-Phospho-D-gluconate <=> D-Ribulose 5-phosphate. 6-Phospho-D-gluconate + NADP+ <=> D-Ribulose 5-phosphate + CO2 + NADPH + H+ (R01528, EC 1.1.1.44). Catalysed by 6-phosphogluconate dehydrogenase: gnd (ING2E5A_0405). Alternatively: 6-Phospho-D-gluconate + NAD+ <=> D-Ribulose 5-phosphate + CO2 + NADH + H+ (R10221, EC 1.1.1.343). Catalysed by 6-phosphogluconate dehydrogenase: gnd.

Reaction sequence 13
1. L-Aspartate <=> Iminoaspartate. L-Aspartate + Oxygen <=> Iminoaspartate + Hydrogen peroxide (R00481, EC 1.4.3.16). Catalysed by L-aspartate oxidase: nadB (ING2E5A_3067).
2. Iminoaspartate <=> Quinolinate. Quinolinate + 2 H2O + Orthophosphate <=> Iminoaspartate + Glycerone phosphate (R04292, EC 2.5.1.72). Catalysed by quinolinate synthase: nadA (ING2E5A_0266).
3. Quinolinate <=> Nicotinate D-ribonucleotide. Nicotinate D-ribonucleotide + Diphosphate + CO2 <=> Quinolinate + 5-Phospho-alpha-D-ribose 1-diphosphate (R03348, EC 2.4.2.19). Catalysed by nicotinate-nucleotide pyrophosphorylase (carboxylating): nadC (ING2E5A_0546).
4. Nicotinate D-ribonucleotide <=> Deamino-NAD+. ATP + Nicotinate D-ribonucleotide <=> Diphosphate + Deamino-NAD+ (R03005, EC 2.7.7.18). Catalysed by nicotinate-nucleotide adenylyltransferase: nadD (ING2E5A_1756).
5. Deamino-NAD+ <=> NAD+. ATP + Deamino-NAD+ + L-Glutamine + H2O <=> AMP + Diphosphate + NAD+ + L-Glutamate (R00257, EC 6.3.5.1). Catalysed by NAD+ synthase (glutamine-hydrolysing): nadE (ING2E5A_0840).

Reaction sequence 14
1. IMP <=> N6-(1,2-Dicarboxyethyl)-AMP. GTP + IMP + L-Aspartate <=> GDP + Orthophosphate + N6-(1,2-Dicarboxyethyl)-AMP (R01135, EC 6.3.4.4). Catalysed by adenylosuccinate synthase: purA (ING2E5A_2409).
2. N6-(1,2-Dicarboxyethyl)-AMP <=> AMP. N6-(1,2-Dicarboxyethyl)-AMP <=> Fumarate + AMP (R01083, EC 4.3.2.2). Catalysed by adenylosuccinate lyase: purB (ING2E5A_1897).
3. AMP <=> ADP. ATP + AMP <=> 2 ADP (R00127, EC 2.7.4.3). Catalysed by adenylate kinase: adk (ING2E5A_0480).
4. ADP <=> ATP. ATP + NDP <=> ADP + Nucleoside triphosphate (R00331, EC 2.7.4.6). Catalysed by nucleoside-diphosphate kinase: ndk.

Reaction sequence 15
1. Tetrahydrofolate <=> 5,10-Methylenetetrahydrofolate. 5,10-Methylenetetrahydrofolate + Glycine + H2O <=> Tetrahydrofolate + L-Serine (R00945, EC 2.1.2.1). Catalysed by glycine hydroxymethyltransferase: glyA_1 (ING2E5A_0858), glyA_3 (ING2E5A_2556).
2. 5,10-Methylenetetrahydrofolate <=> 5,10-Methenyltetrahydrofolate. 5,10-Methylenetetrahydrofolate + NADP+ <=> 5,10-Methenyltetrahydrofolate + NADPH (R01220, EC 1.5.1.5). Catalysed by methylenetetrahydrofolate dehydrogenase (NADP+) / methenyltetrahydrofolate cyclohydrolase: folD (ING2E5A_2206).
3. 5,10-Methenyltetrahydrofolate <=> 10-Formyltetrahydrofolate. 5,10-Methenyltetrahydrofolate + H2O <=> 10-Formyltetrahydrofolate + H+ (R01655, EC 3.5.4.9). Catalysed by methylenetetrahydrofolate dehydrogenase (NADP+) / methenyltetrahydrofolate cyclohydrolase: folD.
4. 10-Formyltetrahydrofolate <=> Tetrahydrofolate. Tetrahydrofolate + Formate + ATP <=> ADP + Orthophosphate + 10-Formyltetrahydrofolate (R00943, EC 6.3.4.3). Catalysed by formate--tetrahydrofolate ligase: fhs (ING2E5A_1472).

Reaction sequence 16
1. Pyruvate <=> (R)-2-Methylmalate. Acetyl-CoA + Pyruvate + H2O <=> (R)-2-Methylmalate + CoA (R07399, EC 2.3.3.21). Catalysed by (R)-citramalate synthase: cimA (ING2E5A_2804).
2. (R)-2-Methylmalate <=> 2-Methylmaleate. (R)-2-Methylmalate <=> 2-Methylmaleate + H2O (R03896, EC 4.2.1.35). Catalysed by 3-isopropylmalate/(R)-2-methylmalate dehydratase large subunit: leuC (ING2E5A_2802); 3-isopropylmalate/(R)-2-methylmalate dehydratase small subunit: leuD (ING2E5A_2803).
3. 2-Methylmaleate <=> D-erythro-3-Methylmalate. 2-Methylmaleate + H2O <=> D-erythro-3-Methylmalate (R03898, EC 4.2.1.35). Catalysed by 3-isopropylmalate/(R)-2-methylmalate dehydratase large subunit: leuC; 3-isopropylmalate/(R)-2-methylmalate dehydratase small subunit: leuD.
4. D-erythro-3-Methylmalate <=> 2-Oxobutanoate. 2-Oxobutanoate + CO2 + NADH + H+ <=> D-erythro-3-Methylmalate + NAD+ (R00994, EC 1.1.1.85). Catalysed by 3-isopropylmalate dehydrogenase: leuB (ING2E5A_2805).

Reaction sequence 17
1. Glycine + Lipoylprotein <=> [Protein]-S8-aminomethyldihydrolipoyllysine + CO2 (R03425, EC 1.4.4.2). Catalysed by glycine cleavage system P protein (glycine dehydrogenase): gcvP (ING2E5A_1557).
2. [Protein]-S8-aminomethyldihydrolipoyllysine + Tetrahydrofolate <=> Dihydrolipoylprotein + 5,10-Methylenetetrahydrofolate + Ammonia (R04125, EC 2.1.2.10). Catalysed by glycine cleavage system T protein (aminomethyltransferase): gcvT (ING2E5A_2950).
3. Dihydrolipoylprotein <=> Lipoylprotein. Dihydrolipoylprotein + NAD+ <=> Lipoylprotein + NADH + H+ (R03815, EC 1.8.1.4). Catalysed by dihydrolipoyl dehydrogenase: pdhD1, lpdA, acoL, pdhD3.
4. From the substrate of step 2: Glycine + Tetrahydrofolate <=> Ammonia + 5,10-Methylenetetrahydrofolate. Glycine + Tetrahydrofolate + NAD+ <=> 5,10-Methylenetetrahydrofolate + Ammonia + CO2 + NADH + H+ (R01221, EC 1.4.1.27). Catalysed by glycine cleavage system P protein (glycine dehydrogenase): gcvP; dihydrolipoyl dehydrogenase: pdhD1, lpdA, acoL, pdhD3; glycine cleavage system T protein (aminomethyltransferase): gcvT; glycine cleavage system H protein: gcvH (ING2E5A_1193).

Reaction sequence 18
1. 3-Methyl-2-oxobutanoic acid + Acetyl-CoA <=> alpha-Isopropylmalate. alpha-Isopropylmalate + CoA <=> Acetyl-CoA + 3-Methyl-2-oxobutanoic acid + H2O (R01213, EC 2.3.3.13). Catalysed by 2-isopropylmalate synthase: leuA (ING2E5A_2801).
2. alpha-Isopropylmalate => (2R,3S)-3-Isopropylmalate. alpha-Isopropylmalate <=> 2-Isopropylmaleate + H2O (R03968, EC 4.2.1.33). Catalysed by 3-isopropylmalate/(R)-2-methylmalate dehydratase large subunit: leuC; 3-isopropylmalate/(R)-2-methylmalate dehydratase small subunit: leuD. Then: (2R,3S)-3-Isopropylmalate <=> 2-Isopropylmaleate + H2O (R04001, EC 4.2.1.33). Catalysed by 3-isopropylmalate/(R)-2-methylmalate dehydratase large subunit: leuC; 3-isopropylmalate/(R)-2-methylmalate dehydratase small subunit: leuD.
3. (2R,3S)-3-Isopropylmalate <=> 4-Methyl-2-oxopentanoate. (2R,3S)-3-Isopropylmalate + NAD+ <=> (2S)-2-Isopropyl-3-oxosuccinate + NADH + H+ (R04426, EC 1.1.1.85). Catalysed by 3-isopropylmalate dehydrogenase: leuB. Then: 4-Methyl-2-oxopentanoate + CO2 <=> (2S)-2-Isopropyl-3-oxosuccinate (R01652). Non-enzymatic.

Reaction sequence 19
1. Pyruvate + Thiamin diphosphate => 2-(alpha-Hydroxyethyl)thiamine diphosphate. Pyruvate + Thiamin diphosphate <=> 2-(alpha-Hydroxyethyl)thiamine diphosphate + CO2 (R00014, EC 1.2.4.1, 2.2.1.6). Catalysed by pyruvate dehydrogenase E1 component subunit alpha: acoA (ING2E5A_1489), pdhA (ING2E5A_1806); pyruvate dehydrogenase E1 component subunit beta: pdhB1 (ING2E5A_1490), pdhB3 (ING2E5A_1805); acetolactate synthase I/II/III large subunit: ilvB; acetolactate synthase I/III small subunit: ilvH.
2. 2-(alpha-Hydroxyethyl)thiamine diphosphate + Enzyme N6-(lipoyl)lysine <=> [Dihydrolipoyllysine-residue acetyltransferase] S-acetyldihydrolipoyllysine + Thiamin diphosphate (R03270, EC 1.2.4.1). Catalysed by pyruvate dehydrogenase E1 component subunit alpha: acoA, pdhA; pyruvate dehydrogenase E1 component subunit beta: pdhB1, pdhB3.
3. [Dihydrolipoyllysine-residue acetyltransferase] S-acetyldihydrolipoyllysine => Acetyl-CoA + Enzyme N6-(dihydrolipoyl)lysine. Acetyl-CoA + Enzyme N6-(dihydrolipoyl)lysine <=> CoA + [Dihydrolipoyllysine-residue acetyltransferase] S-acetyldihydrolipoyllysine (R02569, EC 2.3.1.12). Catalysed by pyruvate dehydrogenase E2 component (dihydrolipoyllysine-residue acetyltransferase): pdhC1 (ING2E5A_1158), dlaT (ING2E5A_1264), pdhC3 (ING2E5A_1491), pdhC5 (ING2E5A_1804).
Alternative to steps 1-3: Pyruvate <=> Acetyl-CoA. Pyruvate + CoA + NAD+ <=> Acetyl-CoA + CO2 + NADH + H+ (R00209, EC 1.2.1.104). Catalysed by pyruvate dehydrogenase E1 component subunit alpha: acoA, pdhA; pyruvate dehydrogenase E1 component subunit beta: pdhB1, pdhB3; dihydrolipoyl dehydrogenase: pdhD1, lpdA, acoL, pdhD3; pyruvate dehydrogenase E2 component (dihydrolipoyllysine-residue acetyltransferase): pdhC1, dlaT, pdhC3, pdhC5. Alternatively: 2 Reduced ferredoxin + Acetyl-CoA + CO2 + 2 H+ <=> 2 Oxidized ferredoxin + Pyruvate + CoA (R01196, EC 1.2.7.1, 1.2.7.11). Catalysed by 2-oxoglutarate/2-oxoacid ferredoxin oxidoreductase subunit alpha: vorB, korA; 2-oxoglutarate/2-oxoacid ferredoxin oxidoreductase subunit beta: vorA1, korB; pyruvate-ferredoxin/flavodoxin oxidoreductase: nifJ (ING2E5A_2667). Alternatively: Pyruvate + CoA + Oxidized flavodoxin <=> Acetyl-CoA + CO2 + Reduced flavodoxin (R10866, EC 1.2.8.1). Catalysed by pyruvate-ferredoxin/flavodoxin oxidoreductase: nifJ.
4. Enzyme N6-(dihydrolipoyl)lysine <=> Enzyme N6-(lipoyl)lysine. Reaction R07618 (pdhD1, lpdA, acoL, pdhD3), as in step 6 of reaction sequence 2.

Reaction sequence 20
1. D-Glucose 1-phosphate <=> dTDP-glucose. dTTP + D-Glucose 1-phosphate <=> Diphosphate + dTDP-glucose (R02328, EC 2.7.7.24). Catalysed by glucose-1-phosphate thymidylyltransferase: rmlA1 (ING2E5A_2814).
2. dTDP-glucose <=> dTDP-4-oxo-6-deoxy-D-glucose. dTDP-glucose <=> dTDP-4-oxo-6-deoxy-D-glucose + H2O (R06513, EC 4.2.1.46). Catalysed by dTDP-glucose 4,6-dehydratase: rfbB1 (ING2E5A_2816).
3. dTDP-4-oxo-6-deoxy-D-glucose <=> dTDP-4-dehydro-beta-L-rhamnose (R06514, EC 5.1.3.13). Catalysed by dTDP-4-dehydrorhamnose 3,5-epimerase: rmlC (ING2E5A_2815).
4. dTDP-4-dehydro-beta-L-rhamnose <=> dTDP-L-rhamnose. dTDP-L-rhamnose + NADP+ <=> dTDP-4-dehydro-beta-L-rhamnose + NADPH + H+ (R02777, EC 1.1.1.133). Catalysed by dTDP-4-dehydrorhamnose reductase: rmlD (ING2E5A_1348).

Reaction sequence 21
1. Octanoyl-[acp] <=> [Lipoyl-carrier protein E2]-N6-octanoyl-L-lysine. Octanoyl-[acp] + Lipoyl-carrier protein E2 <=> [Lipoyl-carrier protein E2]-N6-octanoyl-L-lysine + Acyl-carrier protein (R12427, EC 2.3.1.181). Catalysed by lipoyl(octanoyl) transferase: lipB_1 (ING2E5A_0020).
2. [Lipoyl-carrier protein E2]-N6-octanoyl-L-lysine <=> Enzyme N6-(dihydrolipoyl)lysine. [Lipoyl-carrier protein E2]-N6-octanoyl-L-lysine + [Fe-S] cluster scaffold protein carrying a [4Fe-4S]2+ cluster + 2 S-Adenosyl-L-methionine + 2 Reduced [2Fe-2S] ferredoxin + 8 H+ <=> Enzyme N6-(dihydrolipoyl)lysine + [Fe-S] cluster scaffold protein + 2 Hydrogen sulfide + 4 Fe2+ + 2 L-Methionine + 2 5'-Deoxyadenosine + 2 Oxidized [2Fe-2S] ferredoxin (R12423, EC 2.8.1.8). Catalysed by lipoyl synthase: lipA (ING2E5A_0021).
3. From the substrate of step 1: Octanoyl-[acp] <=> [Glycine cleavage system H]-N6-octanoyl-L-lysine. Octanoyl-[acp] + Glycine cleavage system H <=> [Glycine cleavage system H]-N6-octanoyl-L-lysine + Acyl-carrier protein (R12428, EC 2.3.1.181). Catalysed by lipoyl(octanoyl) transferase: lipB_1.
4. [Glycine cleavage system H]-N6-octanoyl-L-lysine <=> Dihydrolipoylprotein. [Glycine cleavage system H]-N6-octanoyl-L-lysine + [Fe-S] cluster scaffold protein carrying a [4Fe-4S]2+ cluster + 2 S-Adenosyl-L-methionine + 2 Reduced [2Fe-2S] ferredoxin + 8 H+ <=> Dihydrolipoylprotein + [Fe-S] cluster scaffold protein + 2 Hydrogen sulfide + 4 Fe2+ + 2 L-Methionine + 2 5'-Deoxyadenosine + 2 Oxidized [2Fe-2S] ferredoxin (R12424, EC 2.8.1.8). Catalysed by lipoyl synthase: lipA.

Reaction sequence 22
1. L-Ornithine <=> L-Glutamate 5-semialdehyde. L-Ornithine + 2-Oxoglutarate <=> L-Glutamate 5-semialdehyde + L-Glutamate (R00667, EC 2.6.1.13). Catalysed by ornithine--oxo-acid transaminase: OAT (ING2E5A_2978).
2. L-Glutamate 5-semialdehyde <=> (S)-1-Pyrroline-5-carboxylate. L-Glutamate 5-semialdehyde <=> (S)-1-Pyrroline-5-carboxylate + H2O (R03314). Non-enzymatic.
3. (S)-1-Pyrroline-5-carboxylate <=> L-Proline. L-Proline + NAD+ <=> (S)-1-Pyrroline-5-carboxylate + NADH + H+ (R01248, EC 1.5.1.2). Catalysed by pyrroline-5-carboxylate reductase: proC (ING2E5A_1101). Alternatively: L-Proline + NADP+ <=> (S)-1-Pyrroline-5-carboxylate + NADPH + H+ (R01251, EC 1.5.1.2). Catalysed by pyrroline-5-carboxylate reductase: proC.
4. L-Proline <=> (S)-1-Pyrroline-5-carboxylate. L-Proline + Quinone <=> (S)-1-Pyrroline-5-carboxylate + Hydroquinone (R01253, EC 1.5.5.2). Catalysed by proline dehydrogenase: PRODH (ING2E5A_1052).

Reaction sequence 23
1. UDP-N-acetyl-alpha-D-glucosamine <=> UDP-N-acetyl-2-amino-2-deoxy-D-glucuronate. UDP-N-acetyl-alpha-D-glucosamine + 2 NAD+ + H2O <=> UDP-N-acetyl-2-amino-2-deoxy-D-glucuronate + 2 NADH + 2 H+ (R00421, EC 1.1.1.136). Catalysed by UDP-N-acetyl-D-glucosamine/UDP-N-acetyl-D-galactosamine dehydrogenase: vipA (ING2E5A_2822).
2. UDP-N-acetyl-2-amino-2-deoxy-D-glucuronate <=> UDP-N-acetyl-D-galactosaminuronic acid (R08706, EC 5.1.3.45). Catalysed by UDP-N-acetylglucosamine/UDP-N-acetyl-alpha-D-glucosaminouronate 4-epimerase: vipB (ING2E5A_2821).
3. From the substrate of step 1: UDP-N-acetyl-alpha-D-glucosamine <=> UDP-N-acetyl-D-galactosamine (R00418, EC 5.1.3.7). Catalysed by UDP-N-acetylglucosamine/UDP-N-acetyl-alpha-D-glucosaminouronate 4-epimerase: vipB.
4. UDP-N-acetyl-D-galactosamine <=> UDP-N-acetyl-D-galactosaminuronic acid. UDP-N-acetyl-D-galactosamine + 2 NAD+ + H2O <=> UDP-N-acetyl-D-galactosaminuronic acid + 2 NADH + 2 H+ (R06894, EC 1.1.1.-). Catalysed by UDP-N-acetyl-D-glucosamine/UDP-N-acetyl-D-galactosamine dehydrogenase: vipA.

Reaction sequence 24
1. L-Glutamate <=> L-Glutamyl 5-phosphate. ATP + L-Glutamate <=> ADP + L-Glutamyl 5-phosphate (R00239, EC 2.7.2.11). Catalysed by glutamate 5-kinase: proB (ING2E5A_1102).
2. L-Glutamyl 5-phosphate <=> L-Glutamate 5-semialdehyde. L-Glutamate 5-semialdehyde + Orthophosphate + NADP+ <=> L-Glutamyl 5-phosphate + NADPH + H+ (R03313, EC 1.2.1.41). Catalysed by glutamate-5-semialdehyde dehydrogenase: proA (ING2E5A_1103).
3. L-Glutamate 5-semialdehyde <=> (S)-1-Pyrroline-5-carboxylate. L-Glutamate 5-semialdehyde <=> (S)-1-Pyrroline-5-carboxylate + H2O (R03314). Non-enzymatic.
4. (S)-1-Pyrroline-5-carboxylate <=> L-Proline. Reaction R01251 (proC), as in step 3 of reaction sequence 22.

Reaction sequence 25
1. Phosphatidate <=> CDP-diacylglycerol. CTP + Phosphatidate <=> Diphosphate + CDP-diacylglycerol (R01799, EC 2.7.7.41). Catalysed by phosphatidate cytidylyltransferase: cdsA (ING2E5A_1481).
2. CDP-diacylglycerol <=> Phosphatidylserine. CDP-diacylglycerol + L-Serine <=> CMP + Phosphatidylserine (R01800, EC 2.7.8.8). Catalysed by CDP-diacylglycerol---serine O-phosphatidyltransferase: pssA (ING2E5A_2652).
3. Phosphatidylserine <=> Phosphatidylethanolamine. Phosphatidylserine <=> Phosphatidylethanolamine + CO2 (R02055, EC 4.1.1.65). Catalysed by phosphatidylserine decarboxylase: psd (ING2E5A_2651).

Reaction sequence 26
1. D-Fructose 6-phosphate <=> D-Mannose 6-phosphate. D-Mannose 6-phosphate <=> D-Fructose 6-phosphate (R00772, EC 5.3.1.8). Catalysed by mannose-6-phosphate isomerase: manA (ING2E5A_2335).
2. D-Mannose 6-phosphate <=> D-Mannose 1-phosphate (R01818, EC 5.4.2.8). Catalysed by phosphomannomutase: ING2E5A_3079.
3. D-Mannose 1-phosphate <=> GDP-mannose. GTP + D-Mannose 1-phosphate <=> Diphosphate + GDP-mannose (R00885, EC 2.7.7.13). Catalysed by mannose-1-phosphate guanylyltransferase: manC (ING2E5A_2732).

Reaction sequence 27
1. L-Serine <=> O-Acetyl-L-serine. L-Serine + Acetyl-CoA <=> O-Acetyl-L-serine + CoA (R00586, EC 2.3.1.30). Catalysed by serine O-acetyltransferase: srpH (ING2E5A_2469).
2. O-Acetyl-L-serine + Hydrogen sulfide <=> L-Cysteine. O-Acetyl-L-serine + Hydrogen sulfide <=> L-Cysteine + Acetate (R00897, EC 2.5.1.47). Catalysed by cysteine synthase: cysK (ING2E5A_2468).

Reaction sequence 28
1. Acetyl-CoA <=> Acetyl phosphate. Acetyl-CoA + Orthophosphate <=> CoA + Acetyl phosphate (R00230, EC 2.3.1.8). Catalysed by phosphate acetyltransferase: pta (ING2E5A_0730).
2. Acetyl phosphate <=> Acetate. ATP + Acetate <=> ADP + Acetyl phosphate (R00315, EC 2.7.2.1). Catalysed by acetate kinase: ackA (ING2E5A_0728).

Reaction sequence 29
1. (S)-Malate <=> Pyruvate + CO2. (S)-Malate + NADP+ <=> Pyruvate + CO2 + NADPH + H+ (R00216, EC 1.1.1.40). Catalysed by malate dehydrogenase (oxaloacetate-decarboxylating)(NADP+): maeB (ING2E5A_2598).
2. Pyruvate <=> Phosphoenolpyruvate. ATP + Pyruvate + Orthophosphate <=> AMP + Phosphoenolpyruvate + Diphosphate (R00206, EC 2.7.9.1). Catalysed by pyruvate, orthophosphate dikinase: ppdK (ING2E5A_3022).

Reaction sequence 30
1. GDP-mannose <=> GDP-4-dehydro-6-deoxy-D-mannose. GDP-mannose <=> GDP-4-dehydro-6-deoxy-D-mannose + H2O (R00888, EC 4.2.1.47). Catalysed by GDPmannose 4,6-dehydratase: gmd_1 (ING2E5A_2045), gmd_3 (ING2E5A_2838).
2. GDP-4-dehydro-6-deoxy-D-mannose <=> GDP-L-fucose. GDP-L-fucose + NADP+ <=> GDP-4-dehydro-6-deoxy-D-mannose + NADPH + H+ (R05692, EC 1.1.1.271). Catalysed by GDP-L-fucose synthase: GER1 (ING2E5A_2046).

Reaction sequence 31
1. UDP-glucose <=> UDP-glucuronate. UDP-glucose + H2O + 2 NAD+ <=> UDP-glucuronate + 2 NADH + 2 H+ (R00286, EC 1.1.1.22). Catalysed by UDPglucose 6-dehydrogenase: udg (ING2E5A_2661).
2. UDP-glucuronate <=> UDP-D-galacturonate (R01385, EC 5.1.3.6). Catalysed by UDP-glucuronate 4-epimerase: ING2E5A_1832.

Reaction sequence 32
1. UDP-N-acetyl-alpha-D-glucosamine <=> UDP-N-acetyl-D-mannosamine (R00420, EC 5.1.3.14). Catalysed by UDP-N-acetylglucosamine 2-epimerase (non-hydrolysing): epsC1 (ING2E5A_0703), epsC3 (ING2E5A_2820).
2. UDP-N-acetyl-D-mannosamine <=> UDP-N-acetyl-D-mannosaminouronate. UDP-N-acetyl-D-mannosamine + 2 NAD+ + H2O <=> UDP-N-acetyl-D-mannosaminouronate + 2 NADH + 2 H+ (R03317, EC 1.1.1.336). Catalysed by UDP-N-acetyl-D-mannosaminuronic acid dehydrogenase: wecC (ING2E5A_0702).

Reaction sequence 33
1. L-Fucose <=> L-Fucose 1-phosphate. ATP + L-Fucose <=> ADP + L-Fucose 1-phosphate (R03161, EC 2.7.1.52). Catalysed by fucokinase / fucose-1-phosphate guanylyltransferase: FUK (ING2E5A_2839).
2. L-Fucose 1-phosphate <=> GDP-L-fucose. GTP + L-Fucose 1-phosphate <=> Diphosphate + GDP-L-fucose (R01951, EC 2.7.7.30). Catalysed by fucokinase / fucose-1-phosphate guanylyltransferase: FUK.

Reaction sequence 34 (genes listed for only part of it)
1. beta-D-Glucose 6-phosphate <=> D-Glucono-1,5-lactone 6-phosphate. Reaction R02736 (zwf), as in step 1 of reaction sequence 12. Alternatively: Reaction R10907 (zwf), as in step 1 of reaction sequence 12.
2. D-Glucono-1,5-lactone 6-phosphate <=> 6-Phospho-D-gluconate. Reaction R02035 (pgl3, pgl5), as in step 2 of reaction sequence 12.
3. 6-Phospho-D-gluconate <=> D-Ribulose 5-phosphate. Reaction R01528 (gnd), as in step 3 of reaction sequence 12. Alternatively: Reaction R10221 (gnd), as in step 3 of reaction sequence 12.
4. D-Ribulose 5-phosphate <=> D-Xylulose 5-phosphate (R01529, EC 5.1.3.1). Catalysed by ribulose-phosphate 3-epimerase: rpe (ING2E5A_3086).
5. From the product of step 3: D-Ribulose 5-phosphate <=> D-Ribose 5-phosphate. D-Ribose 5-phosphate <=> D-Ribulose 5-phosphate (R01056, EC 5.3.1.6). Catalysed by ribose 5-phosphate isomerase B: rpiB (ING2E5A_1632).
6. D-Ribose 5-phosphate + D-Xylulose 5-phosphate <=> Sedoheptulose 7-phosphate + D-Glyceraldehyde 3-phosphate. Sedoheptulose 7-phosphate + D-Glyceraldehyde 3-phosphate <=> D-Ribose 5-phosphate + D-Xylulose 5-phosphate (R01641, EC 2.2.1.1). Catalysed by transketolase: cbbT (ING2E5A_1631).
7. Sedoheptulose 7-phosphate + D-Glyceraldehyde 3-phosphate <=> D-Erythrose 4-phosphate + D-Fructose 6-phosphate. Reaction R08575. No gene is listed for this step.
8. D-Erythrose 4-phosphate + D-Xylulose 5-phosphate <=> D-Fructose 6-phosphate + D-Glyceraldehyde 3-phosphate. D-Fructose 6-phosphate + D-Glyceraldehyde 3-phosphate <=> D-Erythrose 4-phosphate + D-Xylulose 5-phosphate (R01067, EC 2.2.1.1). Catalysed by transketolase: cbbT.
9. D-Fructose 6-phosphate <=> alpha-D-Glucose 6-phosphate. Reaction R13199 (pgi), as in step 2 of reaction sequence 6.
10. alpha-D-Glucose 6-phosphate <=> beta-D-Glucose 6-phosphate (R02739, EC 5.3.1.9). Catalysed by glucose-6-phosphate isomerase: pgi.

Reaction sequence 35 (genes listed for only part of it)
1. 5-Phospho-alpha-D-ribose 1-diphosphate + L-Glutamine <=> 5-Phosphoribosylamine. 5-Phosphoribosylamine + Diphosphate + L-Glutamate <=> L-Glutamine + 5-Phospho-alpha-D-ribose 1-diphosphate + H2O (R01072, EC 2.4.2.14). Catalysed by amidophosphoribosyltransferase: purF (ING2E5A_0595).
2. 5-Phosphoribosylamine <=> 5'-Phosphoribosylglycinamide. ATP + 5-Phosphoribosylamine + Glycine <=> ADP + Orthophosphate + 5'-Phosphoribosylglycinamide (R04144, EC 6.3.4.13). Catalysed by phosphoribosylamine---glycine ligase: purD (ING2E5A_0697).
3. 5'-Phosphoribosylglycinamide <=> 5'-Phosphoribosyl-N-formylglycinamide. 10-Formyltetrahydrofolate + 5'-Phosphoribosylglycinamide <=> Tetrahydrofolate + 5'-Phosphoribosyl-N-formylglycinamide (R04325, EC 2.1.2.2). Catalysed by phosphoribosylglycinamide formyltransferase 1: PUR3 (ING2E5A_0687).
4. 5'-Phosphoribosyl-N-formylglycinamide <=> 2-(Formamido)-N1-(5'-phosphoribosyl)acetamidine. ATP + 5'-Phosphoribosyl-N-formylglycinamide + L-Glutamine + H2O <=> ADP + Orthophosphate + 2-(Formamido)-N1-(5'-phosphoribosyl)acetamidine + L-Glutamate (R04463, EC 6.3.5.3). Catalysed by phosphoribosylformylglycinamidine synthase: ING2E5A_2477.
5. 2-(Formamido)-N1-(5'-phosphoribosyl)acetamidine <=> Aminoimidazole ribotide. ATP + 2-(Formamido)-N1-(5'-phosphoribosyl)acetamidine <=> ADP + Orthophosphate + Aminoimidazole ribotide (R04208, EC 6.3.3.1). Catalysed by phosphoribosylformylglycinamidine cyclo-ligase: purM (ING2E5A_1686).
6. Aminoimidazole ribotide <=> 5-Carboxyamino-1-(5-phospho-D-ribosyl)imidazole. Reaction R07404. No gene is listed for this step.
7. 5-Carboxyamino-1-(5-phospho-D-ribosyl)imidazole <=> 1-(5-Phospho-D-ribosyl)-5-amino-4-imidazolecarboxylate (R07405, EC 5.4.99.18). Catalysed by 5-(carboxyamino)imidazole ribonucleotide mutase: purE (ING2E5A_1192).
8. 1-(5-Phospho-D-ribosyl)-5-amino-4-imidazolecarboxylate <=> 1-(5'-Phosphoribosyl)-5-amino-4-(N-succinocarboxamide)-imidazole. ATP + 1-(5-Phospho-D-ribosyl)-5-amino-4-imidazolecarboxylate + L-Aspartate <=> ADP + Orthophosphate + 1-(5'-Phosphoribosyl)-5-amino-4-(N-succinocarboxamide)-imidazole (R04591, EC 6.3.2.6). Catalysed by phosphoribosylaminoimidazole-succinocarboxamide synthase: purC (ING2E5A_0593).
9. 1-(5'-Phosphoribosyl)-5-amino-4-(N-succinocarboxamide)-imidazole <=> 1-(5'-Phosphoribosyl)-5-amino-4-imidazolecarboxamide. 1-(5'-Phosphoribosyl)-5-amino-4-(N-succinocarboxamide)-imidazole <=> Fumarate + 1-(5'-Phosphoribosyl)-5-amino-4-imidazolecarboxamide (R04559, EC 4.3.2.2). Catalysed by adenylosuccinate lyase: purB.
10. 1-(5'-Phosphoribosyl)-5-amino-4-imidazolecarboxamide <=> 1-(5'-Phosphoribosyl)-5-formamido-4-imidazolecarboxamide. 10-Formyltetrahydrofolate + 1-(5'-Phosphoribosyl)-5-amino-4-imidazolecarboxamide <=> Tetrahydrofolate + 1-(5'-Phosphoribosyl)-5-formamido-4-imidazolecarboxamide (R04560, EC 2.1.2.3). Catalysed by phosphoribosylaminoimidazolecarboxamide formyltransferase / IMP cyclohydrolase: purH (ING2E5A_1497).
11. 1-(5'-Phosphoribosyl)-5-formamido-4-imidazolecarboxamide <=> IMP. IMP + H2O <=> 1-(5'-Phosphoribosyl)-5-formamido-4-imidazolecarboxamide (R01127, EC 3.5.4.10). Catalysed by phosphoribosylaminoimidazolecarboxamide formyltransferase / IMP cyclohydrolase: purH.

Reaction sequence 36
1. GTP <=> 2,5-Diamino-6-(5-phospho-D-ribosylamino)pyrimidin-4(3H)-one. GTP + 4 H2O <=> Formate + 2,5-Diamino-6-(5-phospho-D-ribosylamino)pyrimidin-4(3H)-one + 2 Orthophosphate (R00425, EC 3.5.4.25). Catalysed by 3,4-dihydroxy 2-butanone 4-phosphate synthase / GTP cyclohydrolase II: ribBA (ING2E5A_1385).
2. 2,5-Diamino-6-(5-phospho-D-ribosylamino)pyrimidin-4(3H)-one <=> 5-Amino-6-(5'-phosphoribosylamino)uracil. 2,5-Diamino-6-(5-phospho-D-ribosylamino)pyrimidin-4(3H)-one + H2O <=> 5-Amino-6-(5'-phosphoribosylamino)uracil + Ammonia (R03459, EC 3.5.4.26). Catalysed by diaminohydroxyphosphoribosylaminopyrimidine deaminase / 5-amino-6-(5-phosphoribosylamino)uracil reductase: ribD (ING2E5A_0488).

The pathway described above: Metabolic pathways - Petrimonas mucosa
KEGG pathway pmuc01100
